Geraniol degradation in Ligilactobacillus salivarius
Subsystem of Lactobacillus salivarius strain JCM 1042 (Tjmoutinho/Lactobacillus), a genome-scale metabolic model of Ligilactobacillus salivarius. It holds 5 reactions and 3 genes.
The model file names no subsystems; reactions are grouped by the subsystem or pathway that their identifiers have in BiGG, VMH, KEGG or MetaCyc, so a group may be only a fragment of its pathway.

reaction | equation | compartment | EC | gene rule | PMID
rxn07875 | H2O + NAD + Geranial <-> NADH + 2 H+ + Geranic acid | cytosol | 1.2.1.-, 1.2.1.86 | 1624__SBML_DOT6SBML_DOT__peg_._1693 | -
3-hydroxy-3-(4-methylpent-3-en-1-yl)glutaryl-CoA acetate-lyase (7-methyl-3-oxooct-6-enoyl-CoA-forming) | 3-Hydroxy-3-(4-methylpent-3-en-1-yl)glutaryl-CoA <-> Acetate + 7-Methyl-3-oxo-6-octenoyl-CoA | cytosol | 4.1.3.26, 4.1.3.4 | 1624__SBML_DOT6SBML_DOT__peg_._1494 | -
rxn07876 | H2O + NAD + (R)-(+)-Citronellal <-> NADH + 2 H+ + Citronellate | cytosol | 1.2.1.- | 1624__SBML_DOT6SBML_DOT__peg_._1693 | -
rxn07885 | H2O + NAD + (S)-(-)-Citronellal <-> NADH + 2 H+ + Citronellate | cytosol | 1.2.1.- | 1624__SBML_DOT6SBML_DOT__peg_._1693 | -
3-hydroxy-5-methylhex-4-enoyl-CoA:NAD+ oxidoreductase | NAD + 3-Hydroxy-5-methylhex-4-enoyl-CoA <-> NADH + H+ + 5-Methyl-3-oxo-4-hexenoyl-CoA | cytosol | 1.1.1.35 | 1624__SBML_DOT6SBML_DOT__peg_._1584 | -